mbry_add_from_modelseed_4.xml_gapfill_model (xinlia/BuildGEM): molybdenum cofactor biosynthesis
Organism: an organism or community that the file does not name
3 reactions.
The model file names no subsystems; reactions are grouped by the subsystem or pathway that their identifiers have in BiGG, VMH, KEGG or MetaCyc, so a group may be only a fragment of its pathway.

1. ATP:molybdopterin adenylyltransferase (rxn16574_c0), EC 2.7.7.75
   ATP + Molybdopterin → 5'-O-{[({[(5aR,8R,9aR)-2-amino-4-oxo-6-sulfanyl-7-sulfido-3,5,5a,8,9a,10-hexahydro-4H-pyrano[3,2-g]pteridin-8-yl]methoxy}phosphinato)oxy]phosphinato}adenosine + PPi  (cytosol)

2. adenylyl-molybdopterin:molybdate molybdate transferase (AMP-forming) (rxn16583_c0), EC 2.10.1.1
   Molybdate + H+ + 5'-O-{[({[(5aR,8R,9aR)-2-amino-4-oxo-6-sulfanyl-7-sulfido-3,5,5a,8,9a,10-hexahydro-4H-pyrano[3,2-g]pteridin-8-yl]methoxy}phosphinato)oxy]phosphinato}adenosine → Mo-molybdopterin + H2O + AMP  (cytosol)

3. ATP phosphohydrolase (molybdate-importing) (rxn05619_c0), EC 3.6.3.29
   Molybdate [extracellular space] + H2O [cytosol] + ATP [cytosol] ⇌ ADP [cytosol] + Phosphate [cytosol] + H+ [cytosol] + Molybdate [cytosol]